One subsystem of KBase model GCF_000179915.2, a genome-scale metabolic model of Terriglobus saanensis SP1PR4: 12 reactions and 9 genes.
The model file names no subsystems; reactions are grouped by the subsystem or pathway that their identifiers have in BiGG, VMH, KEGG or MetaCyc, so a group may be only a fragment of its pathway.

reaction | equation | compartment | EC | gene rule | PMID
ATP:D-ribulose 5-phosphotransferase | ATP + D-Ribulose <-> ADP + H+ + D-Ribulose5-phosphate | cytosol | 2.7.1.16, 2.7.1.47 | ACIPR4_RS08500 | -
D-xylose aldose-ketose-isomerase | Xylose <-> D-Lyxulose | cytosol | 5.3.1.5 | ACIPR4_RS13835 | -
ATP:D-xylulose 5-phosphotransferase | ATP + D-Lyxulose <-> ADP + H+ + D-Xylulose5-phosphate | cytosol | 2.7.1.17 | ACIPR4_RS21120 | -
L-ribulose-5-phosphate 4-epimerase | L-ribulose-5-phosphate <-> D-Xylulose5-phosphate | cytosol | 5.1.3.4 | ACIPR4_RS08495 | -
UTP:alpha-D-glucose-1-phosphate uridylyltransferase | UTP + Glucose-1-phosphate <-> PPi + UDP-glucose | cytosol | 2.7.7.9 | ACIPR4_RS02670 | -
3-Dehydro-L-gulonate:NADP+ 2-oxidoreductase | NADP + 3-Dehydro-L-gulonate <-> NADPH + H+ + 2,3-Dioxo-L-gulonate | cytosol | 1.1.1.130 | ACIPR4_RS02815 | -
3-Dehydro-L-gulonate:NAD+ 2-oxidoreductase | NAD + 3-Dehydro-L-gulonate <-> NADH + H+ + 2,3-Dioxo-L-gulonate | cytosol | 1.1.1.130 | ACIPR4_RS02815 | -
D-Galacturonate aldose-ketose-isomerase | D-Galacturonate <-> D-Tagaturonate | cytosol | 5.3.1.12 | ACIPR4_RS08375 | -
ATP:L-ribulose 5-phosphotransferase | ATP + L-Ribulose <-> ADP + H+ + L-ribulose-5-phosphate | cytosol | 2.7.1.16 | ACIPR4_RS08500 | -
ATP:L-xylulose 1-phosphotransferase | ATP + L-Lyxulose <-> ADP + H+ + L-Xylulose 1-phosphate | cytosol | 2.7.1.5 | ACIPR4_RS07345 | -
D-Mannonate:NAD+ 5-oxidoreductase | NAD + D-Mannonate <-> NADH + H+ + D-Fructuronate | cytosol | 1.1.1.57 | ACIPR4_RS13135 | -
D-glucuronate aldose-ketose-isomerase | Glucuronate <-> D-Fructuronate | cytosol | 5.3.1.12 | ACIPR4_RS08375 | -

Genes: ACIPR4_RS21120, ACIPR4_RS08495, ACIPR4_RS08500, ACIPR4_RS13835, ACIPR4_RS02670, ACIPR4_RS02815, ACIPR4_RS08375, ACIPR4_RS07345, ACIPR4_RS13135

Subsystem: Pentose and glucuronate interconversions